Galactose metabolism in Bifidobacterium longum E18
Subsystem of AGORA 1.03 Bifidobacterium longum E18, a genome-scale metabolic model of Bifidobacterium longum E18. It holds 6 reactions and 13 genes.

- Water + Lactose -> D-Galactose + D-glucose in the cytosol. b-galactosidase (EC 3.2.1.108, 3.2.1.23), encoded by 1322347.3.peg.367 or 1322347.3.peg.681 or 1322347.3.peg.1551 or 1322347.3.peg.469 or 1322347.3.peg.683 or 1322347.3.peg.1552.
- ATP + D-Galactose -> ADP + (2R,3R,4S,5R,6R)-3,4,5-trihydroxy-6-(hydroxymethyl)oxan-2-yl phosphate + proton in the cytosol. Galactokinase, encoded by 1322347.3.peg.423.
- (2R,3R,4S,5R,6R)-3,4,5-trihydroxy-6-(hydroxymethyl)oxan-2-yl phosphate + proton + UTP <-> Diphosphate + UDP-D-galactose(2-) in the cytosol. Galactose-1-Phosphate Uridylyltransferase (EC 2.7.7.10, 2.7.7.64), encoded by 1322347.3.peg.422.
- UDPglucose <-> UDP-D-galactose(2-) in the cytosol. UDPglucose 4-Epimerase (EC 5.1.3.2), encoded by 1322347.3.peg.392 or 1322347.3.peg.386 or 1322347.3.peg.1682 or 1322347.3.peg.1655.
- (2R,3R,4S,5R,6R)-3,4,5-trihydroxy-6-(hydroxymethyl)oxan-2-yl phosphate + UDPglucose <-> D-Glucose 1-phosphate + UDP-D-galactose(2-) in the cytosol. UDPglucose-Hexose-1-Phosphate Uridylyltransferase (EC 2.7.7.12), no gene assigned.
- D-Glucose 1-phosphate + proton + UTP <-> Diphosphate + UDPglucose in the cytosol. UTP-Glucose-1-Phosphate Uridylyltransferase, encoded by 1322347.3.peg.1068.

Genes: 1322347.3.peg.423, 1322347.3.peg.422, 1322347.3.peg.1068, 1322347.3.peg.367, 1322347.3.peg.681, 1322347.3.peg.1551, 1322347.3.peg.469, 1322347.3.peg.683, 1322347.3.peg.1552, 1322347.3.peg.392, 1322347.3.peg.386, 1322347.3.peg.1682, 1322347.3.peg.1655